A KEGG organism pathway
Organism: Chlamydia trachomatis D/SotonD1 (Prokaryotes > Bacteria > Chlamydiota > Chlamydia)
Derived from the reference map by orthology, which does not show that the pathway is active here.
Only part of this genome's gene assignments is listed here.

## Reaction sequence 1
1. Glycerone phosphate <=> D-Glyceraldehyde 3-phosphate. D-Glyceraldehyde 3-phosphate <=> Glycerone phosphate (R01015, EC 5.3.1.1). Catalysed by triosephosphate isomerase (TIM): SOTOND1_00345.
2. D-Glyceraldehyde 3-phosphate <=> 3-Phospho-D-glyceroyl phosphate. D-Glyceraldehyde 3-phosphate + Orthophosphate + NAD+ <=> 3-Phospho-D-glyceroyl phosphate + NADH + H+ (R01061, EC 1.2.1.12). Catalysed by glyceraldehyde 3-phosphate dehydrogenase (phosphorylating): SOTOND1_00538.
3. 3-Phospho-D-glyceroyl phosphate <=> 3-Phospho-D-glycerate. ATP + 3-Phospho-D-glycerate <=> ADP + 3-Phospho-D-glyceroyl phosphate (R01512, EC 2.7.2.3). Catalysed by phosphoglycerate kinase: SOTOND1_00739.
4. 3-Phospho-D-glycerate <=> 2-Phospho-D-glycerate. 2-Phospho-D-glycerate <=> 3-Phospho-D-glycerate (R01518, EC 5.4.2.11). Catalysed by 2,3-bisphosphoglycerate-dependent phosphoglycerate mutase: SOTOND1_00769.
5. 2-Phospho-D-glycerate <=> Phosphoenolpyruvate. 2-Phospho-D-glycerate <=> Phosphoenolpyruvate + H2O (R00658, EC 4.2.1.11). Catalysed by enolase 1/2/3: SOTOND1_00622.
6. Phosphoenolpyruvate => Pyruvate. ATP + Pyruvate <=> ADP + Phosphoenolpyruvate (R00200, EC 2.7.1.40). Catalysed by pyruvate kinase: SOTOND1_00350.

## Reaction sequence 2
1. Pyruvate + Thiamin diphosphate => 2-(alpha-Hydroxyethyl)thiamine diphosphate. Pyruvate + Thiamin diphosphate <=> 2-(alpha-Hydroxyethyl)thiamine diphosphate + CO2 (R00014, EC 1.2.4.1). Catalysed by pyruvate dehydrogenase E1 component subunit alpha: SOTOND1_00255; pyruvate dehydrogenase E1 component subunit beta: SOTOND1_00256.
2. 2-(alpha-Hydroxyethyl)thiamine diphosphate + Enzyme N6-(lipoyl)lysine <=> [Dihydrolipoyllysine-residue acetyltransferase] S-acetyldihydrolipoyllysine + Thiamin diphosphate (R03270, EC 1.2.4.1). Catalysed by pyruvate dehydrogenase E1 component subunit alpha: SOTOND1_00255; pyruvate dehydrogenase E1 component subunit beta: SOTOND1_00256.
3. [Dihydrolipoyllysine-residue acetyltransferase] S-acetyldihydrolipoyllysine <=> Acetyl-CoA + Enzyme N6-(dihydrolipoyl)lysine. Acetyl-CoA + Enzyme N6-(dihydrolipoyl)lysine <=> CoA + [Dihydrolipoyllysine-residue acetyltransferase] S-acetyldihydrolipoyllysine (R02569, EC 2.3.1.12). Catalysed by pyruvate dehydrogenase E2 component (dihydrolipoyllysine-residue acetyltransferase): SOTOND1_00257.
* Alternative to steps 1-3: Pyruvate => Acetyl-CoA. Pyruvate + CoA + NAD+ <=> Acetyl-CoA + CO2 + NADH + H+ (R00209, EC 1.2.1.104). Catalysed by pyruvate dehydrogenase E1 component subunit alpha: SOTOND1_00255; pyruvate dehydrogenase E1 component subunit beta: SOTOND1_00256; dihydrolipoyl dehydrogenase: SOTOND1_00592; pyruvate dehydrogenase E2 component (dihydrolipoyllysine-residue acetyltransferase): SOTOND1_00257.
4. Enzyme N6-(dihydrolipoyl)lysine <=> Enzyme N6-(lipoyl)lysine. Enzyme N6-(dihydrolipoyl)lysine + NAD+ <=> Enzyme N6-(lipoyl)lysine + NADH + H+ (R07618, EC 1.8.1.4). Catalysed by dihydrolipoyl dehydrogenase: SOTOND1_00592.

## Reaction sequence 3 (genes listed for only part of it)
1. alpha-D-Glucose => alpha-D-Glucose 6-phosphate. Reaction R01786 or R02189 or R09085.
2. alpha-D-Glucose 6-phosphate <=> D-Fructose 6-phosphate (R13199, EC 5.3.1.9). Catalysed by glucose-6-phosphate isomerase: SOTOND1_00399.
3. D-Fructose 6-phosphate => D-Fructose 1,6-bisphosphate. ATP + D-Fructose 6-phosphate <=> ADP + D-Fructose 1,6-bisphosphate (R00756, EC 2.7.1.11). Catalysed by 6-phosphofructokinase 1: SOTOND1_00211.
4. D-Fructose 1,6-bisphosphate <=> Glycerone phosphate + D-Glyceraldehyde 3-phosphate (R01068, EC 4.1.2.13). Catalysed by fructose-bisphosphate aldolase, class I: SOTOND1_00223.
5. Glycerone phosphate <=> D-Glyceraldehyde 3-phosphate. Reaction R01015 (SOTOND1_00345), as in step 1 of reaction sequence 1.
6. D-Glyceraldehyde 3-phosphate <=> 3-Phospho-D-glyceroyl phosphate. Reaction R01061 (SOTOND1_00538), as in step 2 of reaction sequence 1.
7. 3-Phospho-D-glyceroyl phosphate <=> 3-Phospho-D-glycerate. Reaction R01512 (SOTOND1_00739), as in step 3 of reaction sequence 1.
8. 3-Phospho-D-glycerate <=> 2-Phospho-D-glycerate. Reaction R01518 (SOTOND1_00769), as in step 4 of reaction sequence 1.
9. 2-Phospho-D-glycerate <=> Phosphoenolpyruvate. Reaction R00658 (SOTOND1_00622), as in step 5 of reaction sequence 1.
10. Phosphoenolpyruvate => Pyruvate. Reaction R00200 (SOTOND1_00350), as in step 6 of reaction sequence 1.

## Reaction sequence 4 (genes listed for only part of it)
1. Oxaloacetate => Phosphoenolpyruvate. GTP + Oxaloacetate <=> GDP + Phosphoenolpyruvate + CO2 (R00431, EC 4.1.1.32). Catalysed by phosphoenolpyruvate carboxykinase (GTP): SOTOND1_00757. Alternatively: ITP + Oxaloacetate <=> IDP + Phosphoenolpyruvate + CO2 (R00726, EC 4.1.1.32). Catalysed by phosphoenolpyruvate carboxykinase (GTP): SOTOND1_00757.
2. Phosphoenolpyruvate <=> 2-Phospho-D-glycerate. Reaction R00658 (SOTOND1_00622), as in step 5 of reaction sequence 1.
3. 2-Phospho-D-glycerate <=> 3-Phospho-D-glycerate. Reaction R01518 (SOTOND1_00769), as in step 4 of reaction sequence 1.
4. 3-Phospho-D-glycerate <=> 3-Phospho-D-glyceroyl phosphate. Reaction R01512 (SOTOND1_00739), as in step 3 of reaction sequence 1.
5. 3-Phospho-D-glyceroyl phosphate <=> D-Glyceraldehyde 3-phosphate. Reaction R01061 (SOTOND1_00538), as in step 2 of reaction sequence 1.
6. D-Glyceraldehyde 3-phosphate <=> Glycerone phosphate. Reaction R01015 (SOTOND1_00345), as in step 1 of reaction sequence 1.
7. Glycerone phosphate + D-Glyceraldehyde 3-phosphate <=> D-Fructose 1,6-bisphosphate. Reaction R01068 (SOTOND1_00223), as in step 4 of reaction sequence 3.
8. D-Fructose 1,6-bisphosphate => D-Fructose 6-phosphate. Reaction R00762.

## Further reactions
* alpha-D-Glucose 6-phosphate <=> beta-D-Glucose 6-phosphate (R02739, EC 5.3.1.9). Catalysed by glucose-6-phosphate isomerase: SOTOND1_00399.
* alpha-D-Glucose 6-phosphate <=> beta-D-Fructose 6-phosphate (R02740, EC 5.3.1.9). Catalysed by glucose-6-phosphate isomerase: SOTOND1_00399.
* D-Fructose 6-phosphate <=> D-Fructose 1,6-bisphosphate. Diphosphate + D-Fructose 6-phosphate <=> Orthophosphate + D-Fructose 1,6-bisphosphate (R00764, EC 2.7.1.90). Catalysed by diphosphate-dependent phosphofructokinase: SOTOND1_00213.

The pathway described above: Glycolysis / Gluconeogenesis - Chlamydia trachomatis D/SotonD1
KEGG pathway ctrd00010
Class: Metabolism > Carbohydrate metabolism

Glycolysis is the process of converting glucose into pyruvate and generating small amounts of ATP (energy) and NADH (reducing power). It is a central pathway that produces important precursor metabolites: six-carbon compounds of glucose-6P and fructose-6P and three-carbon compounds of glycerone-P, glyceraldehyde-3P, glycerate-3P, phosphoenolpyruvate, and pyruvate. Acetyl-CoA, another important precursor metabolite, is produced by oxidative decarboxylation of pyruvate. When the enzyme genes of this pathway are examined in completely sequenced genomes, the reaction steps of three-carbon compounds from glycerone-P to pyruvate form a conserved core module, which is found in almost all organisms and which sometimes contains operon structures in bacterial genomes. Gluconeogenesis is a synthesis pathway of glucose from noncarbohydrate precursors. It is essentially a reversal of glycolysis with minor variations of alternative paths.

## Modules complete in this genome
* Glycolysis, core module involving three-carbon compounds (M00002)
* Pyruvate oxidation, pyruvate => acetyl-CoA (M00307)
